One subsystem of L_lactis_fbc (behzadk/ParaGEM), a genome-scale metabolic model of an organism or community that the file does not name: 20 reactions and 1 gene.
The model file names no subsystems; reactions are grouped by the subsystem or pathway that their identifiers have in BiGG, VMH, KEGG or MetaCyc, so a group may be only a fragment of its pathway.

1. LalaDgluMdap (tripeptide) transport via diffusion (extracellular to periplasm)
   L-alanine-D-glutamate-meso-2,6-diaminoheptanedioate [extracellular space] <-> L-alanine-D-glutamate-meso-2,6-diaminoheptanedioate [periplasm]

2. Adenine transport via diffusion (extracellular to periplasm)
   Adenine [extracellular space] <-> Adenine [periplasm]

3. L-alanine transport via diffusion (extracellular to periplasm)
   L-Alanine [extracellular space] <-> L-Alanine [periplasm]

4. GlcNAc-anhMurNAc transport via diffusion (extracellular to periplasm)
   N-Acetyl-D-glucosamine(anhydrous)N-Acetylmuramic acid [extracellular space] <-> N-Acetyl-D-glucosamine(anhydrous)N-Acetylmuramic acid [periplasm]

5. Cadmium (Cd+2) transport via diffusion (extracellular to periplasm)
   Cadmium [extracellular space] <-> Cadmium [periplasm]

6. Cellobiose transport transport via diffusion extracellular to periplasm
   Cellobiose [extracellular space] <-> Cellobiose [periplasm]
   Genes: AAK04363_1

7. Cellobiose transport via permease
   Cellobiose [periplasm] -> Cellobiose [cytosol]

8. Chloride (Cl-1) transport via diffusion (extracellular to periplasm)
   Chloride [extracellular space] <-> Chloride [periplasm]

9. L-carnitine transport via diffusion (extracellular to periplasm)
   L-Carnitine [extracellular space] <-> L-Carnitine [periplasm]

10. L-cysteine transport via diffusion (extracellular to periplasm)
   L-Cysteine [extracellular space] <-> L-Cysteine [periplasm]

11. D-arabinose transport via diffusion (extracellular to periplasm)
   D Arabinose [extracellular space] <-> D Arabinose [periplasm]
   Genes: AAK04363_1

12. D-serine transport via diffusion (extracellular to periplasm)
   D-Serine [extracellular space] <-> D-Serine [periplasm]

13. Iron (II) transport via diffusion (extracellular to periplasm)
   Fe2+ [extracellular space] <-> Fe2+ [periplasm]

14. Iron (III) transport via diffusion (extracellular to periplasm)
   Fe3+ [extracellular space] <-> Fe3+ [periplasm]

15. Glycine transport via diffusion (extracellular to periplasm)
   Glycine [extracellular space] <-> Glycine [periplasm]

16. H2O transport via diffusion (extracellular to periplasm)
   H2O [extracellular space] <-> H2O [periplasm]
   Genes: none (spontaneous)

17. Potassium transport via diffusion (extracellular to periplasm)
   Potassium [extracellular space] <-> Potassium [periplasm]

18. L-lysine transport via diffusion (extracellular to periplasm)
   L-Lysine [extracellular space] <-> L-Lysine [periplasm]

19. Ammonia transport via diffusion (extracellular to periplasm)
   Ammonium [extracellular space] <-> Ammonium [periplasm]
   Genes: none (spontaneous)

20. Nitrite transport via diffusion (extracellular to periplasm)
   Nitrite [extracellular space] <-> Nitrite [periplasm]

Subsystem: Transport, Outer Membrane Porin